phaeogem Phytophthora infestans: glycolysis II (from fructose 6-phosphate)
Organism: Phytophthora infestans
10 reactions and 59 genes.

- 2-phospho-D-glycerate <-> phosphoenolpyruvate + H2O in the cytosol. 2-Phospho-D-glycerate hydro-lyase, encoded by (PITG_03700T0 and PITG_03698T0) or (PITG_16057T0) or (PITG_14195T0) or (PITG_20261T0).
- H+ + phosphoenolpyruvate + ADP -> ATP + pyruvate in the cytosol. ATP:pyruvate O2-phosphotransferase, encoded by (PITG_07405T0) or (PITG_09393T0 and PITG_09394T0 and PITG_09400T0) or (PITG_16335T0) or (PITG_02757T0).
- 2-phospho-D-glycerate <-> 3-phospho-D-glycerate in the cytosol. 2-Phospho-D-glycerate 2,3-phosphomutase, encoded by (PITG_09449T0) or (PITG_07400T0) or (PITG_13749T0) or (PITG_03792T0) or (PITG_20694T0) or (PITG_17966T0).
- 3-phospho-D-glycerate + ATP <-> 3-phospho-D-glyceroyl phosphate + ADP in the cytosol. ATP:3-phospho-D-glycerate 1-phosphotransferase, encoded by (PITG_00132T0) or (PITG_05946T0) or (PITG_05314T0) or (PITG_19932T0) or (PITG_14846T0 and PITG_14847T0) or (PITG_15640T0) or (PITG_02275T0 and PITG_02276T0 and PITG_02274T0 and PITG_13341T0) or (PITG_09402T0) or (PITG_02276T0 and PITG_02275T0 and PITG_13341T0 and PITG_15640T0 and PITG_02274T0).
- D-glyceraldehyde 3-phosphate + phosphate + NAD+ <-> H+ + 3-phospho-D-glyceroyl phosphate + NADH in the cytosol. D-Glyceraldehyde-3-phosphate:NAD+ oxidoreductase(phosphorylating), encoded by (PITG_17130T0) or (PITG_07887T0) or (PITG_19961T0) or (PITG_20970T0 and PITG_01939T0 and PITG_01938T0 and PITG_01940T0) or (PITG_16048T0) or (PITG_13116T0 and PITG_03078T0) or (PITG_16047T0) or (PITG_19493T0) or (PITG_22103T0) or (PITG_19495T0).
- 2-phospho-D-glycerate <-> 3-phospho-D-glycerate in the cytosol. 2-Phospho-D-glycerate 2,3-phosphomutase, encoded by (PITG_21697T0) or (PITG_07400T0) or (PITG_13749T0) or (PITG_09449T0) or (PITG_04850T0 and PITG_21359T0) or (PITG_03518T0) or (PITG_02734T0) or (PITG_02735T0) or (PITG_03516T0).
- ATP + β-D-fructofuranose 6-phosphate -> H+ + ADP + β-D-fructofuranose 1,6-bisphosphate in the cytosol. 6-phosphofructokinase, encoded by PITG_03598T0.
- β-D-fructofuranose 1,6-bisphosphate <-> D-glyceraldehyde 3-phosphate + glycerone phosphate in the cytosol. 1,6-Diphosphofructose aldolase, encoded by (PITG_07914T0) or (PITG_15138T0) or (PITG_03643T0) or (PITG_02785T0 and PITG_02786T0) or (PITG_18473T0 and PITG_01043T0).
- D-glyceraldehyde 3-phosphate <-> glycerone phosphate in the cytosol. D-Glyceraldehyde-3-phosphate ketol-isomerase, encoded by (PITG_09402T0) or (PITG_13116T0 and PITG_03078T0) or (PITG_16048T0) or (PITG_19961T0) or (PITG_00132T0).
- β-D-fructofuranose 1,6-bisphosphate + H2O -> β-D-fructofuranose 6-phosphate + phosphate in the cytosol. D-fructose 1,6-diphosphatase, encoded by PITG_02038T0.